Pyrimidine metabolism in Saccharomyces cerevisiae S288C
Subsystem of The Consensus Genome-Scale Metabolic Model of Yeast (hongzhonglu/digital_cell_course), a genome-scale metabolic model of Saccharomyces cerevisiae S288C. It holds 35 reactions and 24 genes.

1. carbamoyl-phosphate synthase (glutamine-hydrolysing) (r_0250), EC 2.1.3.2, 6.3.5.5
   2 ATP + bicarbonate + H2O + L-glutamine -> 2 ADP + carbamoyl phosphate + 2 H+ + L-glutamate + phosphate  (cytoplasm)
   Genes: URA2 [YJL130C] and CPA2 [YJR109C] and CPA1 [YOR303W]

2. aspartate carbamoyltransferase (r_0214), EC 2.1.3.2, 6.3.5.5
   carbamoyl phosphate + L-aspartate -> H+ + N-carbamoyl-L-aspartate + phosphate  (cytoplasm)
   Genes: URA2 [YJL130C]

3. dihydroorotase (r_0349), EC 3.5.2.3
   (S)-dihydroorotate + H2O <-> H+ + N-carbamoyl-L-aspartate  (cytoplasm)
   Genes: URA4 [YLR420W]
   Evidence: PMID 2897615

4. dCMP deaminase (r_0326), EC 3.5.4.12
   dCMP + H+ + H2O <-> ammonium + dUMP  (cytoplasm)
   Genes: DCD1 [YHR144C]

5. thymidylate synthase (r_1045), EC 2.1.1.45
   5,10-methylenetetrahydrofolate + dUMP -> dihydrofolic acid + dTMP  (cytoplasm)
   Genes: CDC21 [YOR074C]

6. 5'-nucleotidase (dTMP) (r_1617)
   dTMP + H2O -> phosphate + thymidine  (cytoplasm)
   Genes: YGK1 [YGL101W] or YBR242W

7. thymidine kinase (ATP:thymidine) (r_2074)
   ATP + thymidine -> ADP + dTMP + H+  (cytoplasm)

8. uridylate kinase (dUMP) (r_1079), EC 2.7.4.14
   ATP + dUMP -> ADP + dUDP  (cytoplasm)
   Genes: URA6 [YKL024C]

9. 5'-nucleotidase (dUMP) (r_1618)
   dUMP + H2O -> 2'-deoxyuridine + phosphate  (cytoplasm)

10. deoxyuridine kinase (ATP:deoxyuridine) (r_1734)
   2'-deoxyuridine + ATP -> ADP + dUMP + H+  (cytoplasm)

11. dihydoorotic acid dehydrogenase (r_0453), EC 1.3.98.1
   (S)-dihydroorotate + fumarate -> orotate + succinate  (cytoplasm)
   Genes: URA1 [YKL216W]
   Evidence: PMID 1409592

12. orotate phosphoribosyltransferase (r_0820), EC 2.4.2.10
   diphosphate + orotidine 5'-(dihydrogen phosphate) <-> orotate + PRPP  (cytoplasm)
   Genes: URA5 [YML106W] or URA10 [YMR271C]

13. uracil phosphoribosyltransferase (r_1074), EC 2.4.2.9
   PRPP + uracil -> diphosphate + UMP  (cytoplasm)
   Genes: FUR1 [YHR128W]

14. UMP kinase (r_1072), EC 2.7.4.14
   ATP + UMP -> ADP + UDP  (cytoplasm)
   Genes: URA6 [YKL024C]

15. nucleoside-diphosphate kinase (ATP:UDP) (r_0811), EC 2.7.4.6
   ATP + UDP -> ADP + UTP  (cytoplasm)
   Genes: YNK1 [YKL067W]

16. CTP synthase (NH3) (r_0307), EC 6.3.4.2
   ammonium + ATP + UTP -> ADP + CTP + 2 H+ + phosphate  (cytoplasm)
   Genes: URA7 [YBL039C] or URA8 [YJR103W]

17. ribonucleoside-triphosphate reductase (CTP) (r_0971)
   CTP + H+ + TRX1 -> dCTP + H2O + TRX1 disulphide  (cytoplasm)
   Genes: TRX2 [YGR209C]
   Note: alternative MetaNetX ID MNXR137378 (PR #220) | model.S(601,742) curated (PR #222)

18. ribonucleoside-triphosphate reductase (UTP) (r_0973)
   H+ + UTP + TRX1 -> dUTP + H2O + TRX1 disulphide  (cytoplasm)
   Genes: TRX2 [YGR209C]
   Note: alternative MetaNetX ID MNXR137379 (PR #220) | model.S(601,744) curated (PR #222)

19. dUTP diphosphatase (r_0364), EC 3.6.1.23
   dUTP + H2O -> diphosphate + dUMP + H+  (cytoplasm)
   Genes: HAM1 [YJR069C] or DUT1 [YBR252W]

20. orotidine-5'-phosphate decarboxylase (r_0821), EC 4.1.1.23
   H+ + orotidine 5'-(dihydrogen phosphate) -> carbon dioxide + UMP  (cytoplasm)
   Genes: URA3 [YEL021W]

21. ribonucleotide reductase (r_0977), EC 1.17.4.1
   CDP + H+ + TRX1 -> dCDP + H2O + TRX1 disulphide  (nucleus)
   Genes: RNR1 [YER070W] or RNR4 [YGR180C] or RNR3 [YIL066C] or RNR2 [YJL026W]
   Note: alternative MetaNetX ID MNXR137339 (PR #220) | model.S(607,748) curated (PR #222)

22. UMP kinase (r_1073), EC 2.7.4.14
   ATP + UMP -> ADP + UDP  (nucleus)
   Genes: URA6 [YKL024C]

23. uridylate kinase (dUMP) (r_1080), EC 2.7.4.14
   ATP + dUMP -> ADP + dUDP  (nucleus)
   Genes: URA6 [YKL024C]

24. 5'-nucleotidase (dCMP) (r_1615)
   dCMP + H2O -> deoxycytidine + phosphate  (cytoplasm)
   Genes: YGK1 [YGL101W] or YBR242W

25. CMP nucleosidase (r_1690)
   CMP + H2O -> cytosine + ribose-5-phosphate  (cytoplasm)

26. cytidylate kinase (CMP) (r_1703)
   ATP + CMP -> ADP + CDP  (cytoplasm)
   Genes: URA6 [YKL024C]

27. nucleoside diphosphate kinase (r_0795), EC 2.7.4.6
   ATP + CDP -> ADP + CTP  (cytoplasm)
   Genes: YNK1 [YKL067W]

28. ribonucleotide reductase (r_0976), EC 1.17.4.1
   CDP + H+ + TRX1 -> dCDP + H2O + TRX1 disulphide  (cytoplasm)
   Genes: RNR1 [YER070W] or RNR4 [YGR180C] or RNR3 [YIL066C] or RNR2 [YJL026W]
   Note: alternative MetaNetX ID MNXR137339 (PR #220) | model.S(601,747) curated (PR #222)

29. cytidylate kinase (dCMP) (r_1704)
   ATP + dCMP <-> ADP + dCDP  (cytoplasm)
   Genes: URA6 [YKL024C]

30. alkaline phosphatase (r_4357), EC 3.1.3.-
   H2O + uridine 2'-phosphate -> phosphate + uridine  (cytoplasm)
   Note: added after the Biolog update (PR #149); rhea:37355;uridine 2'-phosphate_P Source

31. pyrimidine-nucleoside phosphorylase (uracil) (r_2031)
   phosphate + uridine <-> alpha-D-ribose 1-phosphate(2-) + uracil  (cytoplasm)

32. Uridine 3'-monophosphate phosphohydrolase (r_4359), EC 3.1.3.6
   H2O + 3'-UMP -> phosphate + uridine  (cytoplasm)
   Note: added after the Biolog update (PR #149); rhea:27890;3'-UMP_P Source

33. alkaline phosphatase (r_4370), EC 3.1.3.-
   H2O + cytidine 2'-phosphate -> cytidine + phosphate  (cytoplasm)
   Note: added after the Biolog update (PR #149); rhea:37351;cytidine 2'-phosphate_P Source

34. deoxynucleotide 3'-phosphatase (r_4413), EC 3.1.3.34
   H2O + thymidine 3'-monophosphate -> phosphate + thymidine  (cytoplasm)
   Note: added after the Biolog update (PR #149); rhea:37247;thymidine 3'-monophosphate_P Source

35. nucleotide-specific phosphatase (thymidine 5'-monophosphate) (r_4436)
   H2O + thymidine 5'-monophosphate -> phosphate + thymidine  (cytoplasm)
   Note: added after the Biolog update (PR #149); thymidine 5'-monophosphate_P Source

Genes: URA2, CPA2, CPA1, URA7, URA8, DCD1, URA4, HAM1, DUT1, URA1, YNK1, URA5, URA10, URA3, TRX2, RNR1, RNR4, RNR3, RNR2, CDC21, URA6, FUR1, YGK1, YBR242W